Fatty acid degradation - Marinobacter sp. RI1
KEGG pathway mrx00071
Organism: Marinobacter sp. RI1 (Prokaryotes > Bacteria > other Gammaproteobacteria > Marinobacter)
The steps and any description are KEGG's general ones. This genome's genes are matched to them by orthology.
Only part of this genome's gene assignments is listed here.
Class: Metabolism > Lipid metabolism

[beta-Oxidation (module M00087, complete in this genome)]
Step 1: Palmitoyl-CoA => trans-Hexadec-2-enoyl-CoA. Reaction R01279.
Step 2: trans-Hexadec-2-enoyl-CoA <=> (S)-3-Hydroxyhexadecanoyl-CoA. (S)-3-Hydroxyhexadecanoyl-CoA <=> trans-Hexadec-2-enoyl-CoA + H2O (R04738, EC 4.2.1.17). Catalysed by 3-hydroxyacyl-CoA dehydrogenase / enoyl-CoA hydratase / 3-hydroxybutyryl-CoA epimerase / enoyl-CoA isomerase: fadB (MspRI1_21030).
Step 3: (S)-3-Hydroxyhexadecanoyl-CoA <=> 3-Oxopalmitoyl-CoA. (S)-3-Hydroxyhexadecanoyl-CoA + NAD+ <=> 3-Oxopalmitoyl-CoA + NADH + H+ (R04737, EC 1.1.1.35). Catalysed by 3-hydroxyacyl-CoA dehydrogenase / enoyl-CoA hydratase / 3-hydroxybutyryl-CoA epimerase / enoyl-CoA isomerase: fadB.
Step 4: 3-Oxopalmitoyl-CoA <=> Tetradecanoyl-CoA + Acetyl-CoA. Tetradecanoyl-CoA + Acetyl-CoA <=> CoA + 3-Oxopalmitoyl-CoA (R03991, EC 2.3.1.16). Catalysed by acetyl-CoA acyltransferase: fadA (MspRI1_21040).
Step 5: Tetradecanoyl-CoA => trans-Tetradec-2-enoyl-CoA. Reaction R03990.
Step 6: trans-Tetradec-2-enoyl-CoA <=> (S)-3-Hydroxytetradecanoyl-CoA. (S)-3-Hydroxytetradecanoyl-CoA <=> trans-Tetradec-2-enoyl-CoA + H2O (R04740, EC 4.2.1.17). Catalysed by 3-hydroxyacyl-CoA dehydrogenase / enoyl-CoA hydratase / 3-hydroxybutyryl-CoA epimerase / enoyl-CoA isomerase: fadB.
Step 7: (S)-3-Hydroxytetradecanoyl-CoA <=> 3-Oxotetradecanoyl-CoA. (S)-3-Hydroxytetradecanoyl-CoA + NAD+ <=> 3-Oxotetradecanoyl-CoA + NADH (R04739, EC 1.1.1.35). Catalysed by 3-hydroxyacyl-CoA dehydrogenase / enoyl-CoA hydratase / 3-hydroxybutyryl-CoA epimerase / enoyl-CoA isomerase: fadB.
Step 8: 3-Oxotetradecanoyl-CoA <=> Lauroyl-CoA + Acetyl-CoA. Lauroyl-CoA + Acetyl-CoA <=> CoA + 3-Oxotetradecanoyl-CoA (R03858, EC 2.3.1.16). Catalysed by acetyl-CoA acyltransferase: fadA.
Step 9: Lauroyl-CoA => 2-trans-Dodecenoyl-CoA. Reaction R03857.
Step 10: 2-trans-Dodecenoyl-CoA <=> (S)-3-Hydroxydodecanoyl-CoA. (S)-3-Hydroxydodecanoyl-CoA <=> 2-trans-Dodecenoyl-CoA + H2O (R04170, EC 4.2.1.17). Catalysed by 3-hydroxyacyl-CoA dehydrogenase / enoyl-CoA hydratase / 3-hydroxybutyryl-CoA epimerase / enoyl-CoA isomerase: fadB.
Step 11: (S)-3-Hydroxydodecanoyl-CoA <=> 3-Oxododecanoyl-CoA. (S)-3-Hydroxydodecanoyl-CoA + NAD+ <=> 3-Oxododecanoyl-CoA + NADH + H+ (R04741, EC 1.1.1.35). Catalysed by 3-hydroxyacyl-CoA dehydrogenase / enoyl-CoA hydratase / 3-hydroxybutyryl-CoA epimerase / enoyl-CoA isomerase: fadB.
Step 12: 3-Oxododecanoyl-CoA <=> Decanoyl-CoA + Acetyl-CoA. Decanoyl-CoA + Acetyl-CoA <=> CoA + 3-Oxododecanoyl-CoA (R04742, EC 2.3.1.16). Catalysed by acetyl-CoA acyltransferase: fadA.
Step 13: Decanoyl-CoA => trans-Dec-2-enoyl-CoA. Reaction R04754.
Step 14: trans-Dec-2-enoyl-CoA <=> (S)-Hydroxydecanoyl-CoA. (S)-Hydroxydecanoyl-CoA <=> trans-Dec-2-enoyl-CoA + H2O (R04744, EC 4.2.1.17). Catalysed by 3-hydroxyacyl-CoA dehydrogenase / enoyl-CoA hydratase / 3-hydroxybutyryl-CoA epimerase / enoyl-CoA isomerase: fadB.
Step 15: (S)-Hydroxydecanoyl-CoA <=> 3-Oxodecanoyl-CoA. Reaction R04743.
Step 16: 3-Oxodecanoyl-CoA <=> Octanoyl-CoA + Acetyl-CoA. Octanoyl-CoA + Acetyl-CoA <=> CoA + 3-Oxodecanoyl-CoA (R03778, EC 2.3.1.16). Catalysed by acetyl-CoA acyltransferase: fadA.
Step 17: Octanoyl-CoA => trans-Oct-2-enoyl-CoA. Reaction R03777.
Step 18: trans-Oct-2-enoyl-CoA <=> (S)-3-Hydroxyoctanoyl-CoA. (S)-3-Hydroxyoctanoyl-CoA <=> trans-Oct-2-enoyl-CoA + H2O (R04746, EC 4.2.1.17). Catalysed by 3-hydroxyacyl-CoA dehydrogenase / enoyl-CoA hydratase / 3-hydroxybutyryl-CoA epimerase / enoyl-CoA isomerase: fadB.
Step 19: (S)-3-Hydroxyoctanoyl-CoA <=> 3-Oxooctanoyl-CoA. (S)-3-Hydroxyoctanoyl-CoA + NAD+ <=> 3-Oxooctanoyl-CoA + NADH + H+ (R04745, EC 1.1.1.35). Catalysed by 3-hydroxyacyl-CoA dehydrogenase / enoyl-CoA hydratase / 3-hydroxybutyryl-CoA epimerase / enoyl-CoA isomerase: fadB.
Step 20: 3-Oxooctanoyl-CoA <=> Hexanoyl-CoA + Acetyl-CoA. Hexanoyl-CoA + Acetyl-CoA <=> CoA + 3-Oxooctanoyl-CoA (R04747, EC 2.3.1.16). Catalysed by acetyl-CoA acyltransferase: fadA.
Step 21: Hexanoyl-CoA => trans-Hex-2-enoyl-CoA. Reaction R04751.
Step 22: trans-Hex-2-enoyl-CoA <=> (S)-Hydroxyhexanoyl-CoA. (S)-Hydroxyhexanoyl-CoA <=> trans-Hex-2-enoyl-CoA + H2O (R04749, EC 4.2.1.17). Catalysed by 3-hydroxyacyl-CoA dehydrogenase / enoyl-CoA hydratase / 3-hydroxybutyryl-CoA epimerase / enoyl-CoA isomerase: fadB.
Step 23: (S)-Hydroxyhexanoyl-CoA <=> 3-Oxohexanoyl-CoA. (S)-Hydroxyhexanoyl-CoA + NAD+ <=> 3-Oxohexanoyl-CoA + NADH + H+ (R04748, EC 1.1.1.35). Catalysed by 3-hydroxyacyl-CoA dehydrogenase / enoyl-CoA hydratase / 3-hydroxybutyryl-CoA epimerase / enoyl-CoA isomerase: fadB.
Step 24: 3-Oxohexanoyl-CoA <=> Butanoyl-CoA + Acetyl-CoA. Acetyl-CoA + Butanoyl-CoA <=> CoA + 3-Oxohexanoyl-CoA (R01177, EC 2.3.1.16). Catalysed by acetyl-CoA acyltransferase: fadA.
Step 25: Butanoyl-CoA => Crotonoyl-CoA. Reaction R01175.
Step 26: Crotonoyl-CoA <=> (S)-3-Hydroxybutanoyl-CoA. (S)-3-Hydroxybutanoyl-CoA <=> Crotonoyl-CoA + H2O (R03026, EC 4.2.1.17). Catalysed by 3-hydroxyacyl-CoA dehydrogenase / enoyl-CoA hydratase / 3-hydroxybutyryl-CoA epimerase / enoyl-CoA isomerase: fadB.
Step 27: (S)-3-Hydroxybutanoyl-CoA <=> Acetoacetyl-CoA. (S)-3-Hydroxybutanoyl-CoA + NAD+ <=> Acetoacetyl-CoA + NADH + H+ (R01975, EC 1.1.1.35). Catalysed by 3-hydroxyacyl-CoA dehydrogenase / enoyl-CoA hydratase / 3-hydroxybutyryl-CoA epimerase / enoyl-CoA isomerase: fadB.
Step 28: Acetoacetyl-CoA <=> Acetyl-CoA. 2 Acetyl-CoA <=> CoA + Acetoacetyl-CoA (R00238, EC 2.3.1.16). Catalysed by acetyl-CoA acyltransferase: fadA.

[Further reactions]
  Hexadecanoic acid <=> Palmitoyl-CoA. ATP + Hexadecanoic acid + CoA <=> AMP + Palmitoyl-CoA + Diphosphate (R01280, EC 6.2.1.3). Catalysed by long-chain-fatty-acid---CoA ligase: MspRI1_20450.
  (S)-3-Hydroxybutanoyl-CoA <=> (R)-3-Hydroxybutanoyl-CoA (R03276, EC 5.1.2.3). Catalysed by 3-hydroxyacyl-CoA dehydrogenase / enoyl-CoA hydratase / 3-hydroxybutyryl-CoA epimerase / enoyl-CoA isomerase: fadB.
  cis,cis-3,6-Dodecadienoyl-CoA <=> trans,cis-Lauro-2,6-dienoyl-CoA (R04756, EC 5.3.3.8). Catalysed by 3-hydroxyacyl-CoA dehydrogenase / enoyl-CoA hydratase / 3-hydroxybutyryl-CoA epimerase / enoyl-CoA isomerase: fadB.
  Primary alcohol <=> Aldehyde. Primary alcohol + NAD+ <=> Aldehyde + NADH + H+ (R00623, EC 1.1.1.1). Catalysed by alcohol dehydrogenase: MspRI1_20130.
  Oxidized rubredoxin => Reduced rubredoxin. 2 Reduced rubredoxin + NAD+ + H+ <=> 2 Oxidized rubredoxin + NADH (R02000, EC 1.18.1.1). Catalysed by rubredoxin---NAD+ reductase: alkT (MspRI1_08180).

[Modules complete in this genome]
  beta-Oxidation, acyl-CoA synthesis (M00086)
  beta-Oxidation (M00087)
